One subsystem of 28127.0 (lanl/friendlyNets), a genome-scale metabolic model of Hoylesella buccalis: 16 reactions and 16 genes.
The model file names no subsystems; reactions are grouped by the subsystem or pathway that their identifiers have in BiGG, VMH, KEGG or MetaCyc, so a group may be only a fragment of its pathway.

reaction | equation | compartment | EC | gene rule | PMID
NAD+ phosphohydrolase | H2O + NAD => AMP + 2 H+ + Nicotinamide ribonucleotide | cytosol | 3.6.1.22, 3.6.1.9 | UEA62752.1 | -
Nicotinamide ribonucleotide phosphohydrolase | Nicotinamide ribonucleotide + H2O => N-Ribosylnicotinamide + Phosphate | cytosol | 3.1.3.5 | UEA61970.1 or UEA62751.1 or UEA61971.1 or UEA63374.1 | -
N-Ribosylnicotinamide:orthophosphate ribosyltransferase | Phosphate + N-Ribosylnicotinamide <=> Nicotinamide + H+ + Ribose 1-phosphate | cytosol | 2.4.2.1 | UEA62651.1 or UEA62695.1 | -
Nicotinate D-ribonucleoside:orthophosphate ribosyltransferase | Phosphate + Nicotinate D-ribonucleoside <=> H+ + Niacin + Ribose 1-phosphate | cytosol | 2.4.2.1 | UEA62651.1 or UEA62695.1 | -
nicotinic acid mononucleotide pyrophosphorylase | Niacin + H2O + ATP + PRPP => ADP + Phosphate + PPi + H+ + Nicotinate ribonucleotide | cytosol | 2.4.2.11, 6.3.4.21 | UEA63600.1 | -
Nicotinate D-ribonucleotide phosphohydrolase | Nicotinate ribonucleotide + H2O => Nicotinate D-ribonucleoside + Phosphate | cytosol | 3.1.3.5 | UEA61970.1 or UEA62751.1 or UEA61971.1 or UEA63374.1 or UEA64220.1 | -
nicotinate D-ribonucleoside ribohydrolase | H2O + Nicotinate D-ribonucleoside => H+ + D-Ribose + Niacin | cytosol | - | - | -
Nicotinate D-ribonucleotide:diphosphate phosphoribosyltransferase | PPi + Nicotinate ribonucleotide <=> PRPP + Niacin | cytosol | 2.4.2.11 | UEA63600.1 | -
Nicotinate-nucleotide:pyrophosphate phosphoribosyltransferase (carboxylating) | H+ + PRPP + Quinolinate => CO2 + PPi + Nicotinate ribonucleotide | cytosol | 2.4.2.19 | UEA63879.1 | -
Nicotinamide-D-ribonucleotide amidohydrolase | H2O + Nicotinamide ribonucleotide <=> NH3 + Nicotinate ribonucleotide | cytosol | 3.5.1.42 | UEA62771.1 | -
ATP:nicotinamide-nucleotide adenylyltransferase | ATP + Nicotinate ribonucleotide <=> Deamido-NAD + PPi | cytosol | 2.7.7.1, 2.7.7.18 | UEA63613.1 | -
deamido-NAD+:ammonia ligase (AMP-forming) | ATP + NH3 + Deamido-NAD => NAD + PPi + AMP + 2 H+ | cytosol | 6.3.1.5, 6.3.5.1 | UEA62531.1 | -
ATP:nicotinamide-nucleotide adenylyltransferase | ATP + Nicotinamide ribonucleotide => NAD + PPi | cytosol | 2.7.7.1, 2.7.7.18 | UEA63613.1 | -
ATP:NAD+ 2'-phosphotransferase | ATP + NAD => NADP + ADP + H+ | cytosol | 2.7.1.23 | UEA63578.1 | -
L-aspartate:oxygen oxidoreductase | O2 + L-Aspartate => H2O2 + H+ + Iminoaspartate | cytosol | 1.4.3.16 | UEA63881.1 | -
glycerone phosphate:iminosuccinate alkyltransferase (cyclizing) | Glycerone-phosphate + Iminoaspartate => Quinolinate + 2 H2O + Phosphate | cytosol | 2.5.1.72 | UEA63880.1 | -

Genes: UEA63880.1, UEA61970.1, UEA62751.1, UEA61971.1, UEA63374.1, UEA64220.1, UEA62771.1, UEA63879.1, UEA63613.1, UEA62651.1, UEA62695.1, UEA63600.1, UEA62752.1, UEA63578.1, UEA63881.1, UEA62531.1

Subsystem: Nicotinate and nicotinamide metabolism